One subsystem of Lactobacillus parafarraginis DSM 18390 = JCM 14109 (Tjmoutinho/Lactobacillus), a genome-scale metabolic model of Lentilactobacillus parafarraginis DSM 18390 = JCM 14109: 13 reactions and 15 genes.
The model file names no subsystems; reactions are grouped by the subsystem or pathway that their identifiers have in BiGG, VMH, KEGG or MetaCyc, so a group may be only a fragment of its pathway.

1. 5-Amino-2-oxopentanoate:2-oxoglutarate aminotransferase, EC 2.6.1.9
   2-Oxoglutarate + L-histidinol-phosphate <-> L-Glutamate + imidazole acetol-phosphate  (cytosol)
   Genes: 1423786_._3_._peg_._1134 or 1423786_._3_._peg_._2403

2. N-Formyl-L-glutamate amidohydrolase, EC 3.5.1.68
   H2O + N-Formyl-L-glutamate <-> L-Glutamate + Formate  (cytosol)
   Genes: 1423786_._3_._peg_._2819

3. N-Formimino-L-glutamate formiminohydrolase, EC 3.5.3.8
   L-Glutamate + Formamide -> H2O + N-Formimino-L-glutamate  (cytosol)
   Genes: 1423786_._3_._peg_._1072

4. 5-Formiminotetrahydrofolate:L-glutamate N-formiminotransferase, EC 2.1.2.5
   L-Glutamate + 5-Formiminotetrahydrofolate <-> Tetrahydrofolate + N-Formimino-L-glutamate  (cytosol)
   Genes: 1423786_._3_._peg_._936

5. N-Formyl-L-aspartate amidohydrolase, EC 3.5.1.15, 3.5.1.8
   H2O + N-Formyl-L-aspartate <-> L-Aspartate + Formate  (cytosol)
   Genes: 1423786_._3_._peg_._3174

6. L-Histidinol-phosphate phosphohydrolase, EC 3.1.3.15
   H2O + L-histidinol-phosphate -> Phosphate + L-Histidinol  (cytosol)
   Genes: 1423786_._3_._peg_._1401

7. L-Histidinol:NAD+ oxidoreductase, EC 1.1.1.23
   NAD + L-Histidinol <-> NADH + H+ + L-Histidinal  (cytosol)
   Genes: (1423786_._3_._peg_._2696 or 1423786_._3_._peg_._2697) or (1423786_._3_._peg_._2696 or 1423786_._3_._peg_._2697)

8. L-Histidinal:NAD+ oxidoreductase, EC 1.1.1.23
   H2O + NAD + L-Histidinal -> NADH + 2 H+ + L-Histidine  (cytosol)
   Genes: (1423786_._3_._peg_._2696 or 1423786_._3_._peg_._2697) or (1423786_._3_._peg_._2696 or 1423786_._3_._peg_._2697)

9. beta-Alanyl-N(pai)-methyl-L-histidine hydrolase, EC 3.4.13.20, 3.4.13.5
   H2O + Anserine <-> beta-Alanine + 1-Methylhistidine  (cytosol)
   Genes: 1423786_._3_._peg_._478

10. N-(5'-Phospho-D-ribosylformimino)-5-amino-1- (5''-phospho-D-ribosyl)-4-imidazolecarboxamide ketol-isomerase, EC 5.3.1.16
   H+ + phosphoribosylformiminoaicar-phosphate <-> phosphoribulosylformimino-AICAR-phosphate  (cytosol)
   Genes: 1423786_._3_._peg_._1129

11. Imidazole-glycerol-3-phosphate synthase, EC 2.4.2.-, 4.1.3.-, 4.3.2.10
   L-Glutamine + phosphoribulosylformimino-AICAR-phosphate -> L-Glutamate + 2 H+ + D-erythro-imidazol-glycerol-phosphate + AICAR  (cytosol)
   Genes: 1423786_._3_._peg_._1130

12. D-erythro-1-(Imidazol-4-yl)glycerol 3-phosphate hydro-lyase, EC 4.2.1.19
   D-erythro-imidazol-glycerol-phosphate -> H2O + imidazole acetol-phosphate  (cytosol)
   Genes: 1423786_._3_._peg_._1127 or 1423786_._3_._peg_._1620

13. Imidazole acetaldehyde:NAD+ oxidoreductase, EC 1.2.1.3
   H2O + NAD + Imidazole acetaldehyde -> NADH + 2 H+ + 4-Imidazoleacetate  (cytosol)
   Genes: 1423786_._3_._peg_._1578

Subsystem: Histidine metabolism